# Cardiolipin Biosynthesis CL(14:0/22:5(7Z,10Z,13Z,16Z,19Z)/20:5(5Z,8Z,11Z,14Z,17Z)/22:5(4Z,7Z,10Z,13Z,16Z)) (SMP0221287)

Organism: Homo sapiens
Category: Metabolite Pathway / Metabolic

## Reactions among these elements
1. Dihydroxyacetone phosphate + NADH => Glycerol 3-phosphate + NAD; enzyme: Glycerol-3-phosphate dehydrogenase [NAD(+)], cytoplasmic (GPD1)
2. CDP-DG(14:0/18:1(9Z)) + Glycerol 3-phosphate => PGP(14:0/18:1(9Z)) + Cytidine monophosphate; enzyme: CDP-diacylglycerol--glycerol-3-phosphate 3-phosphatidyltransferase, mitochondrial
3. Tetradecanoyl-CoA  + Glycerol 3-phosphate => Coenzyme A + LysoPA(14:0/0:0); enzyme: Glycerol-3-phosphate acyltransferase (GPAM), glycerol-3-phosphate acyltransferase
4. LysoPA(14:0/0:0) + Oleoyl-CoA => Coenzyme A + PA(14:0/18:1(9Z)); enzyme: 1-Acyl-sn-glycerol-3-phosphate acyltransferase epsilon

## Proteins
Glycerol-3-phosphate dehydrogenase [NAD(+)], cytoplasmic (GPD1, P21695); 1-Acyl-sn-glycerol-3-phosphate acyltransferase epsilon (AGPAT5, Q9NUQ2); Phosphatidate cytidylyltransferase 2 (CDS2, O95674); CDP-diacylglycerol--glycerol-3-phosphate 3-phosphatidyltransferase, mitochondrial (PGS1, Q32NB8); Phosphatidylglycerophosphatase and protein-tyrosine phosphatase 1 (PTPMT1, Q8WUK0); Cardiolipin synthase (CRLS1, Q9UJA2); Glycerol-3-phosphate acyltransferase

## Genes in the diagram
GPAM

## Metabolites
CDP-DG(14:0/18:1(9Z)); Coenzyme A; Cytidine monophosphate; Cytidine triphosphate; Dihydroxyacetone phosphate; Glycerol 3-phosphate; Hydrogen Ion; LysoPA(14:0/0:0); NAD; NADH; Oleoyl-CoA; PA(14:0/18:1(9Z)); PG(16:0/16:0); PGP(14:0/18:1(9Z)); Phosphate; Pyrophosphate; Tetradecanoyl-CoA ; Water

## Summary
Cardiolipin (CL) is an important component of the inner mitochondrial membrane where it constitutes about 20% of the total lipid composition. It is essential for the optimal function of numerous enzymes that are involved in mitochondrial energy metabolism (Wikipedia). Cardiolipin biosynthesis occurs mainly in the mitochondria, but there also exists an alternative synthesis route for CDP-diacylglycerol that takes place in the endoplasmic reticulum. This second route may supplement this pathway. All membrane-localized enzymes are coloured dark green in the image. First, dihydroxyacetone phosphate (or glycerone phosphate) from glycolysis is used by the cytosolic enzyme glycerol-3-phosphate dehydrogenase [NAD(+)] to synthesize sn-glycerol 3-phosphate. Second, the mitochondrial outer membrane enzyme glycerol-3-phosphate acyltransferase esterifies an acyl-group to the sn-1 position of sn-glycerol 3-phosphate to form 1-acyl-sn-glycerol 3-phosphate (lysophosphatidic acid or LPA). Third, the enzyme 1-acyl-sn-glycerol-3-phosphate acyltransferase converts LPA into phosphatidic acid (PA or 1,2-diacyl-sn-glycerol 3-phosphate) by esterifying an acyl-group to the sn-2 position of the glycerol backbone. PA is then transferred to the inner mitochondrial membrane to continue cardiolipin synthesis. Fourth, magnesium-dependent phosphatidate cytidylyltransferase catalyzes the conversion of PA into CDP-diacylglycerol. Fifth, CDP-diacylglycerol--glycerol-3-phosphate 3-phosphatidyltransferase synthesizes phosphatidylglycerophosphate (PGP). Sixth, phosphatidylglycerophosphatase and protein-tyrosine phosphatase dephosphorylates PGP to form phosphatidylglycerol (PG). Last, cardiolipin synthase catalyzes the synthesis of cardiolipin by transferring a phosphatidyl group from a second CDP-diacylglycerol to PG. It requires a divalent metal cation cofactor.

## References
PMID 16678169, PMID 21173190, PMID 22409430, PMID 18238778, PMID 16460752, PMID 24549054, PMID 7772607, PMID 14702039, PMID 17974005